Vitamin B6 metabolism in an organism or community that the file does not name
Subsystem of TBhypo3463_SEED_model (celawson87/reverseEcology), a genome-scale metabolic model of an organism or community that the file does not name. It holds 3 reactions and 2 genes.
The model file names no subsystems; reactions are grouped by the subsystem or pathway that their identifiers have in BiGG, VMH, KEGG or MetaCyc, so a group may be only a fragment of its pathway.

1. D-erythrose 4-phosphate:NAD+ oxidoreductase, EC 1.2.1.72
   D-Erythrose4-phosphate + H2O + NAD => 2 H+ + NADH + 4-Phosphoerythronate  (cytosol_0)
   Genes: kb|g.261659.CDS.1062

2. O-Phospho-4-hydroxy-L-threonine:2-oxoglutarate aminotransferase, EC 2.6.1.52
   4-(Phosphonooxy)-threonine + 2-Oxoglutarate <=> 2-Oxo-3-hydroxy-4-phosphobutanoate + L-Glutamate  (cytosol_0)
   Genes: kb|g.261659.CDS.280

3. rxn05116
   H+ + 2-Amino-3-oxo-4-phosphonooxybutyrate => CO2 + 3-Amino-2-oxopropyl phosphate  (cytosol_0)
   Genes: unknown gene